One subsystem of Rhizobium leguminosarum bv. viciae 3841 SEED model (ModelSEED/ProjectNotebooks), a genome-scale metabolic model of Rhizobium johnstonii 3841: 6 reactions and 7 genes.

- H+ + L-Threonine phosphate => CO2 + (R)-1-Aminopropan-2-yl phosphate in the cytosol. L-threonine-O-3-phosphate carboxy-lyase (EC 4.1.1.81), encoded by peg.2918.
- Nicotinate ribonucleotide + Dimethylbenzimidazole <=> H+ + Niacin + alpha-Ribazole 5'-phosphate in the cytosol. Nicotinate-nucleotide:dimethylbenzimidazole (EC 2.4.2.21), encoded by peg.2874.
- ATP + Cob(I)yrinate diamide <=> Triphosphate + Adenosyl cobyrinate diamide in the cytosol. ATP:cob(I)yrinic acid-a,c-diamide Cobeta-adenosyltransferase (EC 2.5.1.17), encoded by (peg.2926) or (peg.4455).
- 4 H2O + 4 ATP + 4 L-Glutamine + Adenosyl cobyrinate diamide <=> 4 ADP + 4 Phosphate + 4 L-Glutamate + 4 H+ + Adenosylcobyric acid in the cytosol. adenosylcobyric acid synthase (glutamine-hydrolysing) (EC 6.3.5.10), encoded by peg.2933.
- GTP + H+ + Adenosyl cobinamide phosphate <=> PPi + Adenosylcobinamide-GDP in the cytosol. Adenosyl cobinamide phosphate guanyltransferase (EC 2.7.7.62), encoded by peg.2929.
- alpha-Ribazole + Adenosylcobinamide-GDP <=> GMP + Calomide in the cytosol. Adenosylcobalamin 5'-phosphate synthase (EC 2.7.8.26), encoded by peg.2873.

Genes: peg.2918, peg.2874, peg.2926, peg.4455, peg.2873, peg.2929, peg.2933

Subsystem: Cobalamin synthesis